Organism: Saccharomyces cerevisiae
Category: Metabolic

Description:
The biosynthesis of cardiolipin (CL) begins in the endoplasmic reticulum. Glycerone phosphate interacts with an NADPH resulting in the release of NADP and glycerol 3-phosphate. Glycerol 3-phosphate reacts with glycerol-3-phosphate O-acyltransferase resulting in the release of 1-acyl-sn-glycerol 3-phosphate (lysophosphatidic acid or LysoPA). The resulting compound reacts with an acyl-CoA via lysophosphatidate acyltransferase, resulting in the release of a phosphatidic acid (PA or 1,2-diacyl-sn-glycerol 3-phosphate). Phosphatidic acid is transported to the mitochondrial outer membrane. Once in, it gets transported into the mitochondrial inner membrane. The phosphatidic acid reacts with cytidine triphosphate through a phosphatidate cytidyltransferase resulting in the release of a CDP-diacylglycerol (CDP-DG). The resulting compound reacts with a glycerol 3-phosphate through a CDP-diacylglycerol-glycerol-3-phosphate 3-phosphatidyltransferase resulting in the release of cytidine monophosphate and phosphatidylglycerophosphate (PGP). PGP reacts with phosphatidylglycerophosphatase GEP4 resulting in the release of phosphatidylglycerol (PG). PG reacts with a CDP-DG through a cardiolipin synthase resulting in the release of CL and cytidine monophosphate. Cardiolipin remodelling begins with the removal of an acyl chain to form 1-monolysocardiolipin (1-MLCL) via the lipase Cld1p. This is followed by the enzyme Taz1p transferring an acyl chain from a phospholipid (e.g. phosphatidylcholine) to reform cardiolipin.

Steps:
1. Hydrogen Ion + Glycerone phosphate + NADPH => NADP + Glycerol 3-phosphate
2. (2E)-Hexadecenoyl-CoA + Glycerol 3-phosphate => Coenzyme A + 1-palmitoylglycerol 3-phosphate; enzyme: Glycerol-3-phosphate O-acyltransferase (GPT2, SCT1)
3. Palmityl-CoA + 1-palmitoylglycerol 3-phosphate => Coenzyme A + PA(14:0/15:0); enzyme: oleoyl-CoA: lysophosphatidate acyltransferase (LOA1, ALE1, TGL4, SLC1, TGL5)
4. Transport: PA(14:0/15:0) [Mitochondrial Outer Membrane] => PA(14:0/15:0) [Inner Membrane]; transporter: Ups1/Mdm35p heterodimer (UPS1, MDM35)
5. Transport: PA(14:0/15:0) [Endoplasmic Reticulum] => PA(14:0/15:0) [Mitochondrial Outer Membrane]; transporter: ERMES COMPLEX (MMM1, MDM12, MDM10, MDM34)
6. Cytidine triphosphate + PA(14:0/15:0) + Hydrogen Ion => CDP-DG(14:0/15:0) + Pyrophosphate; enzyme: Phosphatidate cytidylyltransferase (CDS1, TAM41); EC 2.7.7.41
7. CDP-DG(14:0/15:0) + Glycerol 3-phosphate => Cytidine monophosphate + Hydrogen Ion + PGP(14:0/15:0); enzyme: CDP-diacylglycerol--glycerol-3-phosphate 3-phosphatidyltransferase (PGS1); EC 2.7.8.5
8. Water + PGP(14:0/15:0) => PG(14:0/15:0) + Phosphate; enzyme: Phosphatidylglycerophosphatase GEP4, mitochondrial (GEP4); EC 3.1.3.27
9. PG(14:0/15:0) + CDP-DG(15:1(11Z)/16:0) => Cytidine monophosphate + CL(14:0/15:0/15:1(11Z)/16:0) + Hydrogen Ion; enzyme: Cardiolipin synthase (CMP-forming) (CRD1); EC 2.7.8.41
10. CL(14:0/15:0/15:1(11Z)/16:0) => CL(14:0/15:0/15:1(11Z)/16:0) (the change is not specified)
11. CL(14:0/15:0/15:1(11Z)/16:0) => 1-MLCL(0:0/16:0/16:0/16:0); enzyme: lipase Cldp1 (CENPK1137D_3078)
12. 1-MLCL(0:0/16:0/16:0/16:0) => 2-MLCL(16:0/16:0/16:0/0:0)
13. 2-MLCL(16:0/16:0/16:0/0:0) => 2-MLCL(16:0/16:0/16:0/0:0) (the change is not specified)
14. 2-MLCL(16:0/16:0/16:0/0:0) => CL(14:0/15:0/15:1(11Z)/16:0); enzyme: transacylase Taz1p (CENPK1137D_1833)

Proteins:
Glycerol-3-phosphate O-acyltransferase 2 (GPT2, P36148); Glycerol-3-phosphate O-acyltransferase 1 (SCT1, P32784); acyl-CoA:lyso-phospholipid acyltransferase (ALE1, Q08548); Probable 1-acyl-sn-glycerol-3-phosphate acyltransferase (SLC1, P33333); Lipase 4 (TGL4, P36165); Lysophosphatidic acid:oleoyl-CoA acyltransferase 1 (LOA1, Q06508); Lipase 5 (TGL5, Q12043); CDP-diacylglycerol--glycerol-3-phosphate 3-phosphatidyltransferase (PGS1, P25578); Phosphatidate cytidylyltransferase, mitochondrial (TAM41, P53230); Phosphatidylglycerophosphatase GEP4, mitochondrial (GEP4, P38812); Protein UPS1, mitochondrial (UPS1, Q05776); Mitochondrial distribution and morphology protein 34 (MDM34, P53083); Phosphatidate cytidylyltransferase (CDS1, P38221); Mitochondrial distribution and morphology protein 35 (MDM35, O60200); Maintenance of mitochondrial morphology protein 1 (MMM1, P41800); Mitochondrial distribution and morphology protein 10 (MDM10, P18409); Mitochondrial distribution and morphology protein 12 (MDM12, Q92328); Cardiolipin synthase (CMP-forming) (CRD1, Q07560); lipase Cldp1 (CENPK1137D_3078, N1P9W4); transacylase Taz1p (CENPK1137D_1833, N1NWI7)

Metabolites:
(2E)-Hexadecenoyl-CoA; 1-MLCL(0:0/16:0/16:0/16:0); 1-palmitoylglycerol 3-phosphate; 2-MLCL(16:0/16:0/16:0/0:0); CDP-DG(14:0/15:0); CDP-DG(15:1(11Z)/16:0); CL(14:0/15:0/15:1(11Z)/16:0); Coenzyme A; Cytidine monophosphate; Cytidine triphosphate; Glycerol 3-phosphate; Glycerone phosphate; Hydrogen Ion; NADP; NADPH; PA(14:0/15:0); PG(14:0/15:0); PGP(14:0/15:0); Palmityl-CoA; Phosphate; Pyrophosphate; Water

Pathway: Cardiolipin Biosynthesis CL(14:0/15:0/15:1(11Z)/16:0) (SMP0007836, PW008694)